Reduced_model_CF_ZeLa_P8_Bio146 (LewisLabUCSD/iCHO3K): TAURINE AND HYPOTAURINE METABOLISM
Organism: an organism or community that the file does not name
4 reactions and 5 genes.

- o2 + 2 3-sulfino-l-alanine -> 2 l-cysteate in the cytosol. cysteinesulfinic acid oxidase, no gene assigned.
- H+ + 3-sulfino-l-alanine <-> co2 + hypotaurine; 2-aminoethanesulfinic acid in the cytosol. 3-Sulfino-L-alanine carboxy-lyase, reversible, encoded by Gadl1 or Gad1 or Gad2.
- o2 + cysteamine -> H+ + hypotaurine; 2-aminoethanesulfinic acid in the cytosol. Cysteamine dioxygenase (EC 1.13.11.19), encoded by LOC113833430.
- 2 sodium [cytosol] + chloride [cytosol] + taurine c2h7no3s [cytosol] <-> 2 sodium [peroxisome] + chloride [peroxisome] + taurine c2h7no3s [peroxisome]. taurine transport (sodium symport) (cytosol to peroxisome), encoded by Slc6a6.

Genes: Gadl1, Gad1, Gad2, LOC113833430, Slc6a6